Pathway: Amino sugar and nucleotide sugar metabolism - Plantibacter sp. RU18
KEGG pathway plaa00520
Organism: Plantibacter sp. RU18
Projected from a reference pathway through KEGG orthologs, so not all of it need apply to this organism.
Only part of this genome's gene assignments is listed here.
Class: Metabolism > Glycan biosynthesis and metabolism

UDP-GlcNAc biosynthesis, prokaryotes, Fru-6P => UDP-GlcNAc (module M00909, complete in this genome)
1) D-Fructose 6-phosphate => D-Glucosamine 6-phosphate. Reaction R00768.
2) D-Glucosamine 6-phosphate <=> alpha-D-Glucosamine 1-phosphate. Reaction R02060.
3) alpha-D-Glucosamine 1-phosphate => N-Acetyl-alpha-D-glucosamine 1-phosphate. Acetyl-CoA + alpha-D-Glucosamine 1-phosphate <=> CoA + N-Acetyl-alpha-D-glucosamine 1-phosphate (R05332, EC 2.3.1.157). Catalysed by bifunctional UDP-N-acetylglucosamine pyrophosphorylase / glucosamine-1-phosphate N-acetyltransferase: glmU (ABMA10_14970).
4) N-Acetyl-alpha-D-glucosamine 1-phosphate => UDP-N-acetyl-alpha-D-glucosamine. UTP + N-Acetyl-alpha-D-glucosamine 1-phosphate <=> Diphosphate + UDP-N-acetyl-alpha-D-glucosamine (R00416, EC 2.7.7.23). Catalysed by bifunctional UDP-N-acetylglucosamine pyrophosphorylase / glucosamine-1-phosphate N-acetyltransferase: glmU.

Further reactions
alpha-D-Glucose 6-phosphate <=> D-Glucose 1-phosphate. D-Glucose 1-phosphate <=> alpha-D-Glucose 6-phosphate (R00959, EC 5.4.2.2). Catalysed by phosphoglucomutase: pgm (ABMA10_02220).
UDP-glucose <=> UDP-alpha-D-galactose (R00291, EC 5.1.3.2). Catalysed by UDP-glucose 4-epimerase: galE (ABMA10_08815).

Modules complete in this genome
UDP-GlcNAc biosynthesis, prokaryotes, Fru-6P => UDP-GlcNAc (M00909)
UDP-MurNAc biosynthesis, Fru-6P => UDP-MurNAc (M00995)
